Reactions with no subsystem in an organism or community that the file does not name
Subsystem of GCF_000008545.1_ASM854v1 (knightmare0227/DuoMet), a genome-scale metabolic model of an organism or community that the file does not name. It holds 9 reactions and 7 genes.

1. Creatinine amidohydrolase (CRTNh), EC 3.5.2.10
   Creatinine + H2O → Creatine cytosol  (cytosol)
   Genes: NP_228223.1

2. Cytosine deaminase (CSND_1)
   Cytosine + H2O → Ammonia + Uracil  (cytosol)

3. MTAM_1
   5-Formyltetrahydrofolate + H+ ⇌ H2O + 5,10-Methenyltetrahydrofolate  (cytosol)

4. NADH peroxidase (NADHPO), EC 1.11.1.1
   Hydrogen peroxide + H+ + NADH → 2 H2O + NAD+  (cytosol)
   Genes: NP_228677.1

5. NADH oxidase (NOX), EC 1.6.3.1, 1.6.3.3
   H+ + NADH + O2 → Hydrogen peroxide + NAD+  (cytosol)
   Genes: NP_228190.1 or (NP_229232.1 and NP_229233.1)

6. Trehalose-6-phosphate glycosidase (T6PGD)
   Phosphate + Alpha,alpha'-Trehalose 6-phosphate → Beta D Glucose 1 phosphate + D-Glucose 6-phosphate  (cytosol)
   Genes: NP_228287.1

7. Biomass reaction (Growth)
   0.000223 10-Formyltetrahydrofolate + 0.513689 L-Alanine + 0.000223 S-Adenosyl-L-methionine + 0.295792 L-Arginine + 0.241055 L-Asparagine + 0.241055 L-Aspartate + 54.1248 ATP + 0.005205 Calcium + 0.005205 Chloride + 0.000576 CoA + 0.0001 Co2+ + 0.133508 CTP + 0.000709 Copper + 0.09158 L-Cysteine + 0.026166 DATP + 0.027017 DCTP + 0.027017 DGTP + 0.026166 DTTP + 0.000223 FAD + 0.006715 Fe2+ + 0.007808 Iron (Fe3+) + 0.26316 L-Glutamine + 0.26316 L-Glutamate + 0.612638 Glycine + 0.215096 GTP + 48.6015 H2O + 0.094738 L-Histidine + 0.290529 L-Isoleucine + 0.195193 Potassium + 0.450531 L-Leucine + 0.343161 L-Lysine + 0.153686 L-Methionine + 0.008675 Magnesium + 0.000223 5,10-Methylenetetrahydrofolate + 0.000691 Manganese + 0.0001 Menaquinol 8 + 0.001831 NAD+ + 0.000447 NADP+ + 0.185265 L-Phenylalanine + 0.221055 L-Proline + 0.000223 Pyridoxal 5'-phosphate + 0.000223 Riboflavin C17H20N4O6 + 0.215792 L-Serine + 0.004338 Sulfate + 0.000223 5,6,7,8-Tetrahydrofolate + 0.000223 Thiamine diphosphate + 0.253687 L-Threonine + 0.056843 L-Tryptophan + 0.137896 L-Tyrosine + 0.1 Undecaprenyl-diphospho-N-acetylmuramoyl-(N-acetylglucosamine)-L-ala-D-glu-meso-2,6-diaminopimeloyl-D-ala-D-ala + 0.144104 UTP + 0.423162 L-Valine + 0.000341 Zinc → 53.95 ADP + 53.95 H+ + 53.9457 Phosphate + 0.773903 Diphosphate  (cytosol)

8. Phosphoadenylyl selenate reductase  glutaredoxin (ADSELR2)
   3'-Phosphoadenylylselenate + Glutaredoxin (reduced) → Glutaredoxin (oxidized) + 2 H+ + Adenosine 3',5'-bisphosphate + Selenite  (cytosol)
   Genes: NP_228837.1

9. Glutaredoxin reductase (GRXR), EC 1.8.4.2
   Glutaredoxin (oxidized) + 2 Reduced glutathione → Glutaredoxin (reduced) + Oxidized glutathione  (cytosol)
   Genes: NP_228837.1